Glycolysis / Gluconeogenesis in Clostridium acetobutylicum (strain EA 2018)
Subsystem of Path2Models BMID000000142529, a genome-scale metabolic model of Clostridium acetobutylicum (strain EA 2018). It holds 38 reactions and 48 genes.
The model assigns no subsystems; reactions are grouped by the KEGG pathway of their KEGG reaction, so a group may be only a fragment of its pathway. Arrows are two-way because the pipeline did not curate directions.

- D-fructofuranose 1,6-bisphosphate(4-) <=> D-glyceraldehyde 3-phosphate + glycerone phosphate in the intracellular. D-fructose-1,6-bisphosphate D-glyceraldehyde-3-phosphate-lyase (glycerone-phosphate-forming) (EC 4.1.2.13), encoded by CEA_G0838 or CEA_P0063.
- H(+) + NADH(2-) + 3-phosphonato-D-glyceroyl phosphate(4-) <=> D-glyceraldehyde 3-phosphate + NAD(+) + phosphate in the intracellular. D-glyceraldehyde-3-phosphate:NAD+ oxidoreductase (phosphorylating) (EC 1.2.1.12, 1.2.1.13, 1.2.1.59), encoded by CEA_G0720.
- glycerone phosphate <=> D-glyceraldehyde 3-phosphate in the intracellular. D-glyceraldehyde-3-phosphate aldose-ketose-isomerase (EC 5.3.1.1), encoded by CEA_G0722.
- 2 H(+) + 3-phospho-D-glycerate + 2 reduced ferredoxin <=> 2 oxidized ferredoxin + H2O + D-glyceraldehyde 3-phosphate in the intracellular. D-glyceraldehyde-3-phosphate:ferredoxin oxidoreductase (EC 1.2.7.5, 1.2.7.6), encoded by CEA_G2033.
- H(+) + 3-phosphonato-D-glyceroyl phosphate(4-) + NADPH <=> NADP(+) + D-glyceraldehyde 3-phosphate + phosphate in the intracellular. D-glyceraldehyde-3-phosphate:NADP+ oxidoreductase (phosphorylating) (EC 1.2.1.13, 1.2.1.59), encoded by CEA_G0720.
- H2O + NADP(+) + D-glyceraldehyde 3-phosphate <=> 2 H(+) + 3-phospho-D-glycerate + NADPH in the intracellular. D-glyceraldehyde 3-phosphate:NADP+ oxidoreductase (EC 1.2.1.9), encoded by CEA_G2033.
- 3-phospho-D-glycerate <=> 2-phospho-D-glycerate in the intracellular. 2-Phospho-D-glycerate 2,3-phosphomutase (EC 5.4.2.1, 5.4.2.4), encoded by CEA_G0171 or CEA_G0723 or CEA_G2750 or CEA_G3027.
- H2O + phosphoenolpyruvate <=> 2-phospho-D-glycerate in the intracellular. 2-phospho-D-glycerate hydro-lyase (phosphoenolpyruvate-forming) (EC 4.2.1.11), encoded by CEA_G0724.
- 3-phosphonato-D-glyceroyl phosphate(4-) + ADP <=> 3-phospho-D-glycerate + ATP in the intracellular. ATP:3-phospho-D-glycerate 1-phosphotransferase (EC 2.7.2.3), encoded by CEA_G0721.
- H(+) + NADPH + acetaldehyde <=> ethanol + NADP(+) in the intracellular. Ethanol:NADP+ oxidoreductase (EC 1.1.1.1, 1.1.1.184, 1.1.1.191, 1.1.1.2, 1.1.1.21, 1.1.1.215, 1.1.1.263, 1.1.1.265, 1.1.1.283, 1.1.1.71, 1.1.1.72, 1.1.1.79, 1.1.1.91), encoded by CEA_G3378 or CEA_P0034 or CEA_P0160.
- H(+) + NADH(2-) + acetaldehyde <=> ethanol + NAD(+) in the intracellular. ethanol:NAD+ oxidoreductase (EC 1.1.1.1, 1.1.1.6, 1.1.1.71, 1.1.1.78), encoded by CEA_G3378 or CEA_P0034 or CEA_P0160.
- 2 H(+) + 2 ferrocytochrome c + acetaldehyde <=> 2 ferricytochrome c + ethanol in the intracellular. ethanol:cytochrome c oxidoreductase (EC 1.1.2.8), encoded by CEA_G3378 or CEA_P0034 or CEA_P0160.
- 2 H(+) + 2 a reduced cytochrome cL + acetaldehyde <=> ethanol + 2 Cytochrome cL in the intracellular. ethanol:cytochrome c oxidoreductase (EC 1.1.2.7), encoded by CEA_G3378 or CEA_P0034 or CEA_P0160.
- H(+) + NADH(2-) + pyruvate <=> (S)-lactate + NAD(+) in the intracellular. (S)-Lactate:NAD+ oxidoreductase (EC 1.1.1.27), encoded by CEA_G0273 or CEA_G3558.
- H(+) + NADH(2-) + Enzyme N6-(lipoyl)lysine <=> dihydrolipoylprotein + NAD(+) in the intracellular. enzyme N6-(dihydrolipoyl)lysine:NAD+ oxidoreductase (EC 1.8.1.4), encoded by CEA_G2472 or CEA_G2473.
- H(+) + CO(2) + reduced ferredoxin + acetyl-CoA(4-) <=> CoA + oxidized ferredoxin + pyruvate in the intracellular. pyruvate:ferredoxin 2-oxidoreductase (CoA-acetylating) (EC 1.2.7.-, 1.2.7.1), encoded by CEA_G2243 or CEA_G2513 or CEA_G0991.
- pyruvate + ATP <=> H(+) + ADP + phosphoenolpyruvate in the intracellular. ATP:pyruvate 2-O-phosphotransferase (EC 2.7.1.40), encoded by CEA_G0529 or CEA_G1048 or CEA_G1008 or CEA_G0547 or CEA_G0812.
- H(+) + H(+) + pyruvate + Thiamine diphosphate <=> CO(2) + 2-Hydroxyethyl-ThPP in the intracellular. pyruvate:thiamin diphosphate acetaldehydetransferase (decarboxylating) (EC 1.2.4.1, 2.2.1.6, 4.1.1.1), encoded by CEA_G3173 or CEA_G3180 or CEA_G3659.
- H(+) + D-fructofuranose 1,6-bisphosphate(4-) + ADP <=> ATP + beta-D-fructofuranose 6-phosphate(2-) in the intracellular. ATP:D-fructose-6-phosphate 1-phosphotransferase (EC 2.7.1.11), encoded by CEA_G0528 or CEA_G1099 or CEA_G1587.
- H2O + D-fructofuranose 1,6-bisphosphate(4-) <=> beta-D-fructofuranose 6-phosphate(2-) + phosphate in the intracellular. D-Fructose-1,6-bisphosphate 1-phosphohydrolase (EC 3.1.3.11), encoded by CEA_G1099 or CEA_G1587 or CEA_G0528.
- beta-D-fructofuranose 6-phosphate(2-) <=> alpha-D-glucose 6-phosphate(2-) in the intracellular. alpha-D-Glucose 6-phosphate ketol-isomerase (EC 5.3.1.9), encoded by CEA_G2689.
- 2 H(+) + alpha-D-glucose 6-phosphate(2-) + Protein histidine <=> D-glucopyranose + Protein N(pi)-phospho-L-histidine in the intracellular. Protein-N(pai)-phosphohistidine:sugar N(pai)-phosphotransferase (EC 2.7.1.69), encoded by CEA_G0584 or CEA_G1368 or CEA_G3001 or CEA_G3431.
- 2 H(+) + arbutin 6-phosphate + Protein histidine <=> hydroquinone O-beta-D-glucopyranoside + Protein N(pi)-phospho-L-histidine in the intracellular. Protein-N(pai)-phosphohistidine:sugar N(pai)-phosphotransferase (EC 2.7.1.69), encoded by CEA_G0545 or CEA_G0584 or CEA_G1368 or CEA_G3001 or CEA_G3429 or CEA_G3431.
- 2 H(+) + salicin-6-phosphate + Protein histidine <=> salicin + Protein N(pi)-phospho-L-histidine in the intracellular. Protein-N(pai)-phosphohistidine:sugar N(pai)-phosphotransferase (EC 2.7.1.69), encoded by CEA_G0584 or CEA_G1368 or CEA_G3001 or CEA_G3431.
- alpha-D-glucose 6-phosphate(2-) <=> alpha-D-glucose 1-phosphate(2-) in the intracellular. alpha-D-Glucose 1-phosphate 1,6-phosphomutase (EC 5.4.2.10, 5.4.2.2, 5.4.2.5, 5.4.2.6, 5.4.2.8), encoded by CEA_G2351.
- alpha-D-glucose 6-phosphate(2-) <=> beta-D-glucose 6-phosphate(2-) in the intracellular. alpha-D-Glucose 6-phosphate ketol-isomerase (EC 5.1.3.15, 5.3.1.9), encoded by CEA_G2689.
- beta-D-fructofuranose 6-phosphate(2-) <=> beta-D-glucose 6-phosphate(2-) in the intracellular. D-glucose-6-phosphate aldose-ketose-isomerase (EC 5.3.1.9), encoded by CEA_G2689.
- H(+) + beta-D-glucose 6-phosphate(2-) + ADP <=> beta-D-glucose + ATP in the intracellular. ATP:beta-D-glucose 6-phosphotransferase (EC 2.7.1.1, 2.7.1.2), encoded by CEA_G2622.
- beta-D-glucose <=> alpha-D-glucose in the intracellular. D-glucose 1-epimerase (EC 5.1.3.3), encoded by CEA_G1363.
- H(+) + alpha-D-glucose 6-phosphate(2-) + ADP <=> ATP + alpha-D-glucose in the intracellular. ATP:alpha-D-glucose 6-phosphotransferase (EC 2.7.1.1, 2.7.1.2), encoded by CEA_G2622.
- H2O + alpha-D-glucose 6-phosphate(2-) <=> phosphate + alpha-D-glucose in the intracellular. alpha-D-Glucose 6-phosphate phosphohydrolase (EC 3.1.3.9), encoded by CEA_G2622.
- an oligophosphate + alpha-D-glucose <=> an oligophosphate + alpha-D-glucose 6-phosphate(2-) in the intracellular. Polyphosphate:D-glucose 6-phosphotransferase (EC 2.7.1.63), encoded by CEA_G2622.
- beta-D-glucose + an oligophosphate <=> an oligophosphate + beta-D-glucose 6-phosphate(2-) in the intracellular. Polyphosphate:D-glucose 6-phosphotransferase (EC 2.7.1.63), encoded by CEA_G2622.
- H2O + arbutin 6-phosphate <=> hydroquinone + beta-D-glucose 6-phosphate(2-) in the intracellular. Arbutin 6-phosphate glucohydrolase (EC 3.2.1.86), encoded by CEA_G0395 or CEA_G0754 or CEA_G1095 or CEA_G1421 or CEA_G1424 or CEA_P0010.
- H2O + salicin-6-phosphate <=> salicyl alcohol + beta-D-glucose 6-phosphate(2-) in the intracellular. Salicin 6-phosphate glucohydrolase (EC 3.2.1.86), encoded by CEA_G0395 or CEA_G0754 or CEA_G1095 or CEA_G1421 or CEA_G1424 or CEA_P0010.
- H(+) + AMP + beta-D-glucose 6-phosphate(2-) <=> beta-D-glucose + ADP in the intracellular. ADP:D-glucose 6-phosphotransferase (EC 2.7.1.147), encoded by CEA_G2622.
- H(+) + AMP + alpha-D-glucose 6-phosphate(2-) <=> ADP + alpha-D-glucose in the intracellular. ADP:D-glucose 6-phosphotransferase (EC 2.7.1.147), encoded by CEA_G2622.
- H(+) + AMP + D-fructofuranose 1,6-bisphosphate(4-) <=> ADP + beta-D-fructofuranose 6-phosphate(2-) in the intracellular. ADP:D-fructose-6-phosphate 1-phosphotransferase (EC 2.7.1.146), encoded by CEA_G0528 or CEA_G1099 or CEA_G1587.